SRR9220704.asm1 (Gibbons-Lab/2021_microbiome_course_data): Nitrogen metabolism
Organism: an organism or community that the file does not name
26 reactions and 31 genes.
The model file names no subsystems; reactions are grouped by the subsystem or pathway that their identifiers have in BiGG, VMH, KEGG or MetaCyc, so a group may be only a fragment of its pathway.

- Dopamine + H2O + O2 => 3,4-Dihydroxyphenylacetaldehyde + Hydrogen peroxide + Ammonium in the periplasm. 4-(2-Aminoethyl)-1,2-benzenediol:oxygen oxidoreductase(deaminating)(flavin-containing) (EC 1.4.3.21, 1.4.3.4, 1.4.9.2, 1.4.99.4), no gene assigned.
- Allantoin + H2O => Allantoate + H+ in the cytosol. Allantoinase (EC 3.5.2.5), encoded by k141_275_3.
- Allantoate + H2O + 2 H+ => CO2 + Ammonium + S-ureidoglycine in the cytosol. Allantoate amidinohydrolase, encoded by k141_108_17.
- H2O + S-ureidoglycine => Ammonium + (-)-Ureidoglycolate in the cytosol. Ureidoglycine aminohydrolase, encoded by k141_108_18.
- H2O + 2 H+ + (-)-Ureidoglycolate => CO2 + Glyoxylate + 2 Ammonium in the cytosol. Ureidoglycolate hydrolase (EC 3.5.1.116, 3.5.3.19), encoded by k141_275_9.
- ATP + CO2 + Ammonium <=> ADP + Carbamoyl phosphate + 2 H+ in the cytosol. Carbamate kinase (EC 2.7.2.2), encoded by k141_108_12 or k141_90_65.
- Cyanate + 3 H+ + Bicarbonate => 2 CO2 + Ammonium in the cytosol. Cyanate aminohydrolase (EC 4.2.1.104), no gene assigned.
- CO2 + H2O <=> Carbonic acid in the cytosol. Carboxylic acid dissociation, encoded by k141_277_11.
- H+ + NADH + 2 Nitric oxide => H2O + Nitrous oxide + NAD+ in the cytosol. NADH:flavorubredoxin oxidoreductase (EC 1.7.1.14), encoded by k141_86_49 and k141_86_50.
- Nitrate [periplasm] + Ubiquinol-8 [cytosol] => H2O [periplasm] + Nitrite [periplasm] + Ubiquinone-8 [cytosol]. Nitrate reductase (Ubiquinol-8), encoded by (k141_117_11 and k141_117_12 and k141_117_15) or (k141_117_11 and k141_117_12 and k141_117_13 and k141_117_14 and k141_117_15).
- 2 H+ [periplasm] + Nitrite [periplasm] + 3 Ubiquinol-8 [cytosol] => 2 H2O [periplasm] + Ammonium [periplasm] + 3 Ubiquinone-8 [cytosol]. Nitrite Reductase (Ubiquinole-8, periplasm), encoded by (k141_46_131 and k141_46_132 and k141_46_134) or (k141_46_131 and k141_46_132 and k141_46_133 and k141_46_134).
- 2 H+ [periplasm] + 3 Menaquinol 8 [cytosol] + Nitrite [periplasm] => 2 H2O [periplasm] + 3 Menaquinone 8 [cytosol] + Ammonium [periplasm]. Nitrite Reductase (Menaquinole-8, periplasm), encoded by (k141_46_131 and k141_46_132 and k141_46_134) or (k141_46_131 and k141_46_132 and k141_46_133 and k141_46_134).
- Menaquinol 8 [cytosol] + Nitrate [periplasm] => H2O [periplasm] + Menaquinone 8 [cytosol] + Nitrite [periplasm]. Nitrate reductase (Menaquinol-8) (periplasm) (EC 1.7.99.4), encoded by (k141_117_11 and k141_117_12 and k141_117_15) or (k141_117_11 and k141_117_12 and k141_117_15 and k141_117_16).
- NADH + 2 Nitric oxide + 2 O2 => H+ + NAD+ + 2 Nitrate in the cytosol. Nitric oxide dioxygenase (EC 1.14.12.17), encoded by k141_281_33.
- 2 Reduced ferredoxin + 2 H+ + Nitrate => 2 Oxidized ferredoxin + H2O + Nitrite in the cytosol. Ferredoxin-nitrate reductase (EC 1.7.7.2), encoded by k141_157_4.
- 5 H+ + 3 NADPH + Nitrite => 2 H2O + 3 NADP+ + Ammonium in the cytosol. Nitrite Reductase (NADPH) (EC 1.7.1.4), encoded by k141_180_28.
- 4 H+ + 3 NADH + Nitrite => H2O + 3 NAD+ + Ammonium hydroxide in the cytosol. Nitrite reductase (NADH), encoded by k141_180_28.
- 4 H+ + 3 NADPH + Nitrite => H2O + 3 NADP+ + Ammonium hydroxide in the cytosol. Nitrite reductase (NADPH) (EC 1.7.1.4), encoded by k141_180_28.
- H+ + NADH + Nitrate => H2O + NAD+ + Nitrite in the cytosol. Nitrate reductase (NADH) (EC 1.7.1.1, 1.7.1.2), encoded by k141_133_24 or k141_86_111.
- 2 Ferrocytochrome C [cytosol] + 4 H+ [cytosol] + Nitrate [cytosol] => 2 Ferricytochrome c [cytosol] + H2O [cytosol] + 2 H+ [periplasm] + Nitrite [cytosol]. Nitrate reductase (Cytochrome c) periplasmic, encoded by (k141_43_10 and k141_43_11) or (k141_43_10 and k141_43_11 and k141_43_8).
- NADPH + 2 Nitric oxide + 2 O2 => H+ + NADP+ + 2 Nitrate in the cytosol. Nitric oxide dioxygenase (EC 1.14.12.17), encoded by k141_281_33.
- H2O + O2 + Tyramine => 4-Hydroxyphenylacetaldehyde + Hydrogen peroxide + Ammonium in the periplasm. Tyramine:oxygen oxidoreductase(deaminating)(flavin-containing) (periplasm) (EC 1.4.3.21, 1.4.3.22, 1.4.3.4, 1.4.9.2, 1.4.99.4), no gene assigned.
- ATP + Bicarbonate + Urea <=> ADP + Allophanate + H+ + Phosphate in the cytosol. Urea carboxylase (EC 6.3.4.6), encoded by k141_228_57.
- Allophanate + H2O + 3 H+ => 2 CO2 + 2 Ammonium in the cytosol. Allophanate hydrolase (EC 3.5.1.54), encoded by k141_228_56 or k141_228_57 or (k141_228_56 and k141_228_57).
- L-Glutamate + H2O + NAD+ <=> 2-Oxoglutarate + 2 H+ + NADH + Ammonia in the cytosol. Glutamate dehydrogenase (NAD) (EC 1.4.1.2, 1.4.1.3, 1.4.1.4), encoded by k141_102_71.
- 2-Oxoglutarate + 2 Reduced ferredoxin + L-Glutamine + 2 H+ => 2 Oxidized ferredoxin + 2 L-Glutamate in the cytosol. L-glutamate ferredoxin oxidoreductase (EC 1.4.7.1), encoded by k141_87_11.